polymyxin resistance in an organism or community that the file does not name
Subsystem of output_orthofinder_from_ec042 (PaulineGHG/aucomana), a genome-scale metabolic model of an organism or community that the file does not name. It holds 5 reactions and 4 genes.

1. bifunctional polymyxin resistance protein [includes: UDP-4-amino-4-deoxy-l-arabinose formyltransferase; UDP-glucuronic acid oxidase, UDP-4-keto-hexauronic acid decarboxylating] (RXN0-1861)
   UDP-α-D-glucuronate + NAD+ => UDP-β-L-threo-pentapyranos-4-ulose + CO2 + NADH  (cytosol)
   Genes: SF2334

2. UDP-4-amino-4-deoxy-l-arabinose--oxoglutarate aminotransferase (RXN0-1863)
   UDP-4-amino-4-deoxy-β-L-arabinopyranose + 2-oxoglutarate <=> UDP-β-L-threo-pentapyranos-4-ulose + L-glutamate  (cytosol)
   Genes: SF2332

3. bifunctional polymyxin resistance protein [includes: UDP-4-amino-4-deoxy-l-arabinose formyltransferase; UDP-glucuronic acid oxidase, UDP-4-keto-hexauronic acid decarboxylating] (RXN0-1862)
   UDP-4-amino-4-deoxy-β-L-arabinopyranose + an N10-formyltetrahydrofolate => UDP-4-deoxy-4-formamido-β-L-arabinopyranose + a tetrahydrofolate + H+  (cytosol)
   Genes: SF2334

4. undecaprenyl-phosphate 4-deoxy-4-formamido-l-arabinose transferase (RXN0-3521)
   UDP-4-deoxy-4-formamido-β-L-arabinopyranose + di-trans,octa-cis-undecaprenyl phosphate => 4-deoxy-4-formamido-α-L-arabinopyranosyl ditrans,octacis-undecaprenyl phosphate + UDP  (cytosol)
   Genes: SF2333

5. undecaprenyl phosphate-alpha-4-amino-4-deoxy-l-arabinose arabinosyl transferase (RXN0-2001)
   α-D-Kdo-(2→4)-α-D-Kdo-(2→6)-lipid A (E. coli) + 4-amino-4-deoxy-α-L-arabinopyranosyl ditrans,octacis-undecaprenyl phosphate => 4'-α-L-Ara4N-α-Kdo-(2→4)-α-Kdo-(2→6)-[P4'-α-L-ara4N]-lipid A + di-trans,octa-cis-undecaprenyl phosphate  (cytosol)
   Genes: SF2336